Pathway: Valine, leucine and isoleucine biosynthesis - Rossellomorea sp. DA94
KEGG pathway rod00290
Organism: Rossellomorea sp. DA94 (Prokaryotes > Bacteria > Bacilli > Rossellomorea)
Projected from a reference pathway through KEGG orthologs, so not all of it need apply to this organism.
Only part of this genome's gene assignments is listed here.
Class: Metabolism > Amino acid metabolism

Valine/isoleucine biosynthesis, pyruvate => valine / 2-oxobutanoate => isoleucine (module M00019, complete in this genome)
(1) Pyruvate => (S)-2-Acetolactate. (S)-2-Acetolactate + CO2 <=> 2 Pyruvate (R00226, EC 2.2.1.6). Catalysed by acetolactate synthase I/II/III large subunit: ilvB (P8596_02420); acetolactate synthase I/III small subunit: ilvN (P8596_02425).
(2) (S)-2-Acetolactate <=> 3-Hydroxy-3-methyl-2-oxobutanoic acid (R05071, EC 1.1.1.86). Catalysed by ketol-acid reductoisomerase: ilvC (P8596_02430).
(3) 3-Hydroxy-3-methyl-2-oxobutanoic acid <=> (R)-2,3-Dihydroxy-3-methylbutanoate. (R)-2,3-Dihydroxy-3-methylbutanoate + NADP+ <=> 3-Hydroxy-3-methyl-2-oxobutanoic acid + NADPH + H+ (R04440, EC 1.1.1.86). Catalysed by ketol-acid reductoisomerase: ilvC.
Alternative to steps 2-3: (S)-2-Acetolactate => (R)-2,3-Dihydroxy-3-methylbutanoate. (R)-2,3-Dihydroxy-3-methylbutanoate + NADP+ <=> (S)-2-Acetolactate + NADPH + H+ (R04439, EC 1.1.1.86). Catalysed by ketol-acid reductoisomerase: ilvC.
(4) (R)-2,3-Dihydroxy-3-methylbutanoate => 3-Methyl-2-oxobutanoic acid. (R)-2,3-Dihydroxy-3-methylbutanoate <=> 3-Methyl-2-oxobutanoic acid + H2O (R04441, EC 4.2.1.9). Catalysed by dihydroxy-acid dehydratase: ilvD (P8596_02415).
(5) 3-Methyl-2-oxobutanoic acid => L-Valine. L-Valine + 2-Oxoglutarate <=> 3-Methyl-2-oxobutanoic acid + L-Glutamate (R01214, EC 2.6.1.42). Catalysed by branched-chain amino acid aminotransferase: ilvE (P8596_02410).
(6) New starting compound: 2-Oxobutanoate => (S)-2-Aceto-2-hydroxybutanoate. Pyruvate + 2-Oxobutanoate <=> (S)-2-Aceto-2-hydroxybutanoate + CO2 (R08648, EC 2.2.1.6). Catalysed by acetolactate synthase I/II/III large subunit: ilvB; acetolactate synthase I/III small subunit: ilvN.
(7) (S)-2-Aceto-2-hydroxybutanoate <=> (R)-3-Hydroxy-3-methyl-2-oxopentanoate (R05069, EC 1.1.1.86). Catalysed by ketol-acid reductoisomerase: ilvC.
(8) (R)-3-Hydroxy-3-methyl-2-oxopentanoate <=> (R)-2,3-Dihydroxy-3-methylpentanoate. (R)-2,3-Dihydroxy-3-methylpentanoate + NADP+ <=> (R)-3-Hydroxy-3-methyl-2-oxopentanoate + NADPH + H+ (R05068, EC 1.1.1.86). Catalysed by ketol-acid reductoisomerase: ilvC.
(9) (R)-2,3-Dihydroxy-3-methylpentanoate => (S)-3-Methyl-2-oxopentanoic acid. (R)-2,3-Dihydroxy-3-methylpentanoate <=> (S)-3-Methyl-2-oxopentanoic acid + H2O (R05070, EC 4.2.1.9). Catalysed by dihydroxy-acid dehydratase: ilvD.
(10) (S)-3-Methyl-2-oxopentanoic acid => L-Isoleucine. L-Isoleucine + 2-Oxoglutarate <=> (S)-3-Methyl-2-oxopentanoic acid + L-Glutamate (R02199, EC 2.6.1.42). Catalysed by branched-chain amino acid aminotransferase: ilvE.

Leucine biosynthesis, 2-oxoisovalerate => 2-oxoisocaproate (module M00432, complete in this genome)
(1) 3-Methyl-2-oxobutanoic acid + Acetyl-CoA => alpha-Isopropylmalate. Reaction R01213.
(2) alpha-Isopropylmalate <=> (2R,3S)-3-Isopropylmalate. alpha-Isopropylmalate <=> 2-Isopropylmaleate + H2O (R03968, EC 4.2.1.33). Catalysed by 3-isopropylmalate/(R)-2-methylmalate dehydratase large subunit: leuC (P8596_02445); 3-isopropylmalate/(R)-2-methylmalate dehydratase small subunit: leuD (P8596_02450). Then: (2R,3S)-3-Isopropylmalate <=> 2-Isopropylmaleate + H2O (R04001, EC 4.2.1.33). Catalysed by 3-isopropylmalate/(R)-2-methylmalate dehydratase large subunit: leuC; 3-isopropylmalate/(R)-2-methylmalate dehydratase small subunit: leuD.
(3) (2R,3S)-3-Isopropylmalate => 4-Methyl-2-oxopentanoate. (2R,3S)-3-Isopropylmalate + NAD+ <=> (2S)-2-Isopropyl-3-oxosuccinate + NADH + H+ (R04426, EC 1.1.1.85). Catalysed by 3-isopropylmalate dehydrogenase: leuB (P8596_02440). Then: 4-Methyl-2-oxopentanoate + CO2 <=> (2S)-2-Isopropyl-3-oxosuccinate (R01652). Non-enzymatic.

Isoleucine biosynthesis, pyruvate => 2-oxobutanoate (module M00535, partly present)
(1) Pyruvate => (R)-2-Methylmalate. Reaction R07399.
(2) (R)-2-Methylmalate => 2-Methylmaleate. (R)-2-Methylmalate <=> 2-Methylmaleate + H2O (R03896, EC 4.2.1.35). Catalysed by 3-isopropylmalate/(R)-2-methylmalate dehydratase large subunit: leuC; 3-isopropylmalate/(R)-2-methylmalate dehydratase small subunit: leuD.
(3) 2-Methylmaleate => D-erythro-3-Methylmalate. 2-Methylmaleate + H2O <=> D-erythro-3-Methylmalate (R03898, EC 4.2.1.35). Catalysed by 3-isopropylmalate/(R)-2-methylmalate dehydratase large subunit: leuC; 3-isopropylmalate/(R)-2-methylmalate dehydratase small subunit: leuD.
(4) D-erythro-3-Methylmalate => 2-Oxobutanoate. 2-Oxobutanoate + CO2 + NADH + H+ <=> D-erythro-3-Methylmalate + NAD+ (R00994, EC 1.1.1.85). Catalysed by 3-isopropylmalate dehydrogenase: leuB.

Further reactions
L-Threonine => 2-Oxobutanoate. L-Threonine <=> 2-Oxobutanoate + Ammonia (R00996, EC 4.3.1.19). Catalysed by threonine dehydratase: ilvA (P8596_02455).
3-Methyl-2-oxobutanoic acid => L-Valine. L-Valine + H2O + NAD+ <=> 3-Methyl-2-oxobutanoic acid + Ammonia + NADH + H+ (R01434, EC 1.4.1.9). Catalysed by leucine dehydrogenase: bcd (P8596_15130).
(S)-3-Methyl-2-oxopentanoic acid => L-Isoleucine. L-Isoleucine + NAD+ + H2O <=> (S)-3-Methyl-2-oxopentanoic acid + Ammonia + NADH + H+ (R02196, EC 1.4.1.9). Catalysed by leucine dehydrogenase: bcd.
L-Leucine <=> 4-Methyl-2-oxopentanoate. L-Leucine + H2O + NAD+ <=> 4-Methyl-2-oxopentanoate + Ammonia + NADH + H+ (R01088, EC 1.4.1.9). Catalysed by leucine dehydrogenase: bcd.
L-Leucine <=> 4-Methyl-2-oxopentanoate. L-Leucine + 2-Oxoglutarate <=> 4-Methyl-2-oxopentanoate + L-Glutamate (R01090, EC 2.6.1.42). Catalysed by branched-chain amino acid aminotransferase: ilvE.

Modules complete in this genome
Valine/isoleucine biosynthesis, pyruvate => valine / 2-oxobutanoate => isoleucine (M00019)
Isoleucine biosynthesis, threonine => 2-oxobutanoate => isoleucine (M00570)
Leucine biosynthesis, 2-oxoisovalerate => 2-oxoisocaproate (M00432)
